One subsystem of 76859.52 (emmamglass/PATHGENN), a genome-scale metabolic model of Fusobacterium animalis: 25 reactions and 28 genes.
The model file names no subsystems; reactions are grouped by the subsystem or pathway that their identifiers have in BiGG, VMH, KEGG or MetaCyc, so a group may be only a fragment of its pathway.
Gene identifiers with a prefix, such as fus:HMPREF0409_01499, appear to be sequence matches in KEGG and can belong to other species.

1. Aldose 1-epimerase, EC 5.1.3.3
   D-Glucose ⇌ beta-D-Glucose  (cytosol)
   Genes: fus:HMPREF0409_01499

2. Glucokinase, EC 2.7.1.1, 2.7.1.2
   ATP + beta-D-Glucose ⇌ ADP + H+ + beta-D-Glucose 6-phosphate  (cytosol)
   Genes: myl:C3E77_01360 or bpw:WESB_1395 or fus:HMPREF0409_00426 or jal:BZG29_12375

3. Glucose-6-Phosphate Isomerase, EC 5.1.3.15, 5.3.1.9
   D-glucose-6-phosphate ⇌ beta-D-Glucose 6-phosphate  (cytosol)
   Genes: fne:FSDG_02153

4. Glucose-6-Phosphate Isomerase, EC 5.3.1.9
   beta-D-Glucose 6-phosphate ⇌ D-fructose-6-phosphate  (cytosol)
   Genes: fne:FSDG_02153

5. Protein-N(pai)-phosphohistidine:sugar N(pai)-phosphotransferase, EC 2.7.1.69
   ALPHA-D-GLUCOSE + Protein N-pros-phosphohistidine ⇌ Protein histidine + 6-O-phosphonato-alpha-D-glucopyranose  (cytosol)
   Genes: fne:FSDG_00547

6. Protein-N(pai)-phosphohistidine:sugar N(pai)-phosphotransferase, EC 2.7.1.69
   Salicin + Protein N-pros-phosphohistidine ⇌ Salicin-6P + Protein histidine  (cytosol)
   Genes: fne:FSDG_00547 or vow:A9237_02875

7. Protein-N(pai)-phosphohistidine:sugar N(pai)-phosphotransferase, EC 2.7.1.69
   Ursin + Protein N-pros-phosphohistidine ⇌ Arbutin-6P + Protein histidine  (cytosol)
   Genes: fne:FSDG_00547 or vow:A9237_02875

8. RXN-6182, EC 5.3.1.9
   6-O-phosphonato-alpha-D-glucopyranose ⇌ 6-O-phosphonato-beta-D-fructofuranose  (cytosol)
   Genes: fne:FSDG_02153

9. D-fructose 1,6-diphosphatase, EC 3.1.3.11
   1,6-di-O-phosphonato-beta-D-fructofuranose + H2O ⇌ Phosphate + 6-O-phosphonato-beta-D-fructofuranose  (cytosol)
   Genes: fus:HMPREF0409_00787 or fnu:FN1159

10. 6-phosphofructokinase, EC 2.7.1.11
   ATP + 6-O-phosphonato-beta-D-fructofuranose ⇌ ADP + H+ + 1,6-di-O-phosphonato-beta-D-fructofuranose  (cytosol)
   Genes: fus:HMPREF0409_01572

11. 1,6-Diphosphofructose aldolase, EC 4.1.2.13
   1,6-di-O-phosphonato-beta-D-fructofuranose ⇌ Glycerone-phosphate + Glyceraldehyde3-phosphate  (cytosol)
   Genes: fne:FSDG_00042

12. Triosephosphate Isomerase, EC 5.3.1.1
   Glyceraldehyde3-phosphate ⇌ Glycerone-phosphate  (cytosol)
   Genes: fnt:HMPREF0405_01905

13. 3-phosphoglyceraldehyde dehydrogenase, EC 1.2.1.12, 1.2.1.59
   NAD + Phosphate + Glyceraldehyde3-phosphate ⇌ NADH + H+ + 1,3-Bisphospho-D-glycerate  (cytosol)
   Genes: fus:HMPREF0409_00492

14. 3-PGK, EC 2.7.2.3
   3-Phosphoglycerate + ATP ⇌ 1,3-Bisphospho-D-glycerate + ADP  (cytosol)
   Genes: fne:FSDG_00694

15. ATP:alpha-D-glucose 6-phosphotransferase, EC 2.7.1.1, 2.7.1.2
   ATP + ALPHA-D-GLUCOSE ⇌ ADP + H+ + 6-O-phosphonato-alpha-D-glucopyranose  (cytosol)
   Genes: myl:C3E77_01360 or bpw:WESB_1395 or fus:HMPREF0409_00426 or jal:BZG29_12375

16. Phosphoglucomutase, EC 5.4.2.2, 5.4.2.5
   Glucose-1-phosphate ⇌ D-glucose-6-phosphate  (cytosol)
   Genes: fus:HMPREF0409_02310 or scou:SCORR_v1c07590

17. ATP:oxaloacetate carboxy-lyase (transphosphorylating), EC 4.1.1.49
   Oxaloacetate + ATP ⇌ ADP + CO2 + Phosphoenolpyruvate  (cytosol)
   Genes: fus:HMPREF0409_00442

18. 14-3-2-protein, EC 4.2.1.11
   2-Phospho-D-glycerate ⇌ H2O + Phosphoenolpyruvate  (cytosol)
   Genes: fus:HMPREF0409_02062

19. ATP:pyruvate 2-O-phosphotransferase, EC 2.7.1.40
   ADP + Phosphoenolpyruvate + H+ ⇌ ATP + Pyruvate  (cytosol)
   Genes: fus:HMPREF0409_02063

20. pyruvate synthase, EC 1.2.7.-, 1.2.7.1
   Pyruvate + 2 Oxidizedferredoxin + CoA ⇌ 2 Reducedferredoxin + CO2 + Acetyl-CoA + H+  (cytosol)
   Genes: fus:HMPREF0409_00087 or fnc:HMPREF0946_01425 or fus:HMPREF0409_00443

21. pyruvate dehydrogenase E1 component alpha subunit, EC 1.2.4.1, 2.2.1.6, 4.1.1.1
   Pyruvate + TPP + H+ → CO2 + 2-Hydroxyethyl-ThPP  (cytosol)
   Genes: gfe:Gferi_13455

22. (S)-Lactate:NAD+ oxidoreductase, EC 1.1.1.27
   L-Lactate + NAD ⇌ NADH + Pyruvate + H+  (cytosol)
   Genes: fus:HMPREF0409_00421

23. ALCOHOL-DEHYDROG-RXN, EC 1.1.1.1, 1.1.1.71
   Ethanol + NAD ⇌ NADH + H+ + Acetaldehyde  (cytosol)
   Genes: thl:TEH_10190

24. Aldehyde Dehydrogenase, Putative (Aldh), EC 1.2.1.3, 1.2.1.5
   H2O + NAD + Acetaldehyde ⇌ NADH + Acetate + 2 H+  (cytosol)
   Genes: fus:HMPREF0409_00162

25. 2-Phospho-D-glycerate 2,3-phosphomutase, EC 5.4.2.1, 5.4.2.11, 5.4.2.12
   3-Phosphoglycerate ⇌ 2-Phospho-D-glycerate  (cytosol)
   Genes: fnt:HMPREF0405_01040

Genes: fus:HMPREF0409_01499, fne:FSDG_02153, fus:HMPREF0409_00087, fnc:HMPREF0946_01425, fus:HMPREF0409_00443, fne:FSDG_00547, vow:A9237_02875, fus:HMPREF0409_02310, scou:SCORR_v1c07590, fus:HMPREF0409_00442, fus:HMPREF0409_00787, fnu:FN1159, fus:HMPREF0409_02062, myl:C3E77_01360, bpw:WESB_1395, fus:HMPREF0409_00426, jal:BZG29_12375, thl:TEH_10190, fne:FSDG_00694, gfe:Gferi_13455, fus:HMPREF0409_01572, fnt:HMPREF0405_01040, fus:HMPREF0409_02063, fus:HMPREF0409_00492, fnt:HMPREF0405_01905, fus:HMPREF0409_00162, fus:HMPREF0409_00421, fne:FSDG_00042

Subsystem: Glycolysis / Gluconeogenesis